pentose phosphate pathway (oxidative branch) I in an organism or community that the file does not name
Subsystem of 2_gapfilling_blastp (AuReMe/MeneVal), a genome-scale metabolic model of an organism or community that the file does not name. It holds 3 reactions and 4 genes.

reaction | equation | compartment | EC | gene rule | PMID
Glucose-6-phosphate 1-dehydrogenase | D-glucopyranose 6-phosphate + NADP+ => 6-phospho D-glucono-1,5-lactone + NADPH + H+ | cytosol | - | c2265 | -
6-Phospho-D-glucono-1,5-lactone lactonohydrolase | 6-phospho D-glucono-1,5-lactone + H2O => H+ + D-gluconate 6-phosphate | cytosol | - | (c4640) or (c0844) | -
6-phosphogluconate dehydrogenase, decarboxylating | D-gluconate 6-phosphate + NADP+ => D-ribulose 5-phosphate + CO2 + NADPH | cytosol | - | c2556 | -

Genes: c4640, c0844, c2265, c2556